MCF7_ecModel (SysBioChalmers/EnzymeConstrained_humanModels): Carnitine shuttle (mitochondrial) (part 2 of 2)
Organism: Homo sapiens
213 reactions and 5 genes.

113. HMR 2769 (HMR_2769)
   eicosadienoylcarnitine [mitochondria] + L-carnitine [cytosol] -> eicosadienoylcarnitine [cytosol] + L-carnitine [mitochondria]
   Genes: SLC25A20 or SLC25A29 or SLC22A4

114. (No1) (HMR_2613No1)
   (9E)-tetradecenoyl-CoA [mitochondria] + L-carnitine [mitochondria] + 0.00574384 prot_P23786 [extracellular] -> CoA [mitochondria] + tetradecenoylcarnitine(5) [mitochondria]
   Genes: CPT2

115. (reversible) (No1) (HMR_2613_REVNo1)
   CoA [mitochondria] + tetradecenoylcarnitine(5) [mitochondria] + 0.00574384 prot_P23786 [extracellular] -> (9E)-tetradecenoyl-CoA [mitochondria] + L-carnitine [mitochondria]
   Genes: CPT2

116. (No1) (HMR_2618No1)
   (7Z)-tetradecenoyl-CoA [mitochondria] + L-carnitine [mitochondria] + 0.00574384 prot_P23786 [extracellular] -> CoA [mitochondria] + tetradecenoylcarnitine(7) [mitochondria]
   Genes: CPT2

117. (reversible) (No1) (HMR_2618_REVNo1)
   CoA [mitochondria] + tetradecenoylcarnitine(7) [mitochondria] + 0.00574384 prot_P23786 [extracellular] -> (7Z)-tetradecenoyl-CoA [mitochondria] + L-carnitine [mitochondria]
   Genes: CPT2

118. (No1) (HMR_2622No1)
   5-tetradecenoyl-CoA [mitochondria] + L-carnitine [mitochondria] + 0.00574384 prot_P23786 [extracellular] -> CoA [mitochondria] + tetradecenoylcarnitine(9) [mitochondria]
   Genes: CPT2

119. (reversible) (No1) (HMR_2622_REVNo1)
   CoA [mitochondria] + tetradecenoylcarnitine(9) [mitochondria] + 0.00574384 prot_P23786 [extracellular] -> 5-tetradecenoyl-CoA [mitochondria] + L-carnitine [mitochondria]
   Genes: CPT2

120. (No1) (HMR_2653No1)
   9-heptadecenoyl-CoA [mitochondria] + L-carnitine [mitochondria] + 0.00574384 prot_P23786 [extracellular] -> CoA [mitochondria] + heptadecenoylcarnitine(8) [mitochondria]
   Genes: CPT2

121. (reversible) (No1) (HMR_2653_REVNo1)
   CoA [mitochondria] + heptadecenoylcarnitine(8) [mitochondria] + 0.00574384 prot_P23786 [extracellular] -> 9-heptadecenoyl-CoA [mitochondria] + L-carnitine [mitochondria]
   Genes: CPT2

122. (No1) (HMR_2659No1)
   (13Z)-octadecenoyl-CoA [mitochondria] + L-carnitine [mitochondria] + 0.00574384 prot_P23786 [extracellular] -> CoA [mitochondria] + octadecenoylcarnitine(5) [mitochondria]
   Genes: CPT2

123. (reversible) (No1) (HMR_2659_REVNo1)
   CoA [mitochondria] + octadecenoylcarnitine(5) [mitochondria] + 0.00574384 prot_P23786 [extracellular] -> (13Z)-octadecenoyl-CoA [mitochondria] + L-carnitine [mitochondria]
   Genes: CPT2

124. (No1) (HMR_2668No1)
   (9E)-octadecenoyl-CoA [mitochondria] + L-carnitine [mitochondria] + 0.00574384 prot_P23786 [extracellular] -> (9E)-octadecenoylcarnitine [mitochondria] + CoA [mitochondria]
   Genes: CPT2

125. (reversible) (No1) (HMR_2668_REVNo1)
   (9E)-octadecenoylcarnitine [mitochondria] + CoA [mitochondria] + 0.00574384 prot_P23786 [extracellular] -> (9E)-octadecenoyl-CoA [mitochondria] + L-carnitine [mitochondria]
   Genes: CPT2

126. (No1) (HMR_2671No1)
   (7Z)-octadecenoyl-CoA [mitochondria] + L-carnitine [mitochondria] + 0.00574384 prot_P23786 [extracellular] -> CoA [mitochondria] + octadecenoylcarnitine(11) [mitochondria]
   Genes: CPT2

127. (reversible) (No1) (HMR_2671_REVNo1)
   CoA [mitochondria] + octadecenoylcarnitine(11) [mitochondria] + 0.00574384 prot_P23786 [extracellular] -> (7Z)-octadecenoyl-CoA [mitochondria] + L-carnitine [mitochondria]
   Genes: CPT2

128. (No1) (HMR_2674No1)
   (6Z,9Z)-octadecadienoyl-CoA [mitochondria] + L-carnitine [mitochondria] + 0.00574384 prot_P23786 [extracellular] -> (6Z,9Z)-octadecadienoylcarnitine [mitochondria] + CoA [mitochondria]
   Genes: CPT2

129. (reversible) (No1) (HMR_2674_REVNo1)
   (6Z,9Z)-octadecadienoylcarnitine [mitochondria] + CoA [mitochondria] + 0.00574384 prot_P23786 [extracellular] -> (6Z,9Z)-octadecadienoyl-CoA [mitochondria] + L-carnitine [mitochondria]
   Genes: CPT2

130. (No1) (HMR_2683No1)
   (13Z)-eicosenoyl-CoA [mitochondria] + L-carnitine [mitochondria] + 0.00574384 prot_P23786 [extracellular] -> CoA [mitochondria] + eicosenoylcarnitine(7) [mitochondria]
   Genes: CPT2

131. (reversible) (No1) (HMR_2683_REVNo1)
   CoA [mitochondria] + eicosenoylcarnitine(7) [mitochondria] + 0.00574384 prot_P23786 [extracellular] -> (13Z)-eicosenoyl-CoA [mitochondria] + L-carnitine [mitochondria]
   Genes: CPT2

132. (No1) (HMR_2686No1)
   (11Z)-eicosenoyl-CoA [mitochondria] + L-carnitine [mitochondria] + 0.00574384 prot_P23786 [extracellular] -> CoA [mitochondria] + eicosenoylcarnitine(9) [mitochondria]
   Genes: CPT2

133. (reversible) (No1) (HMR_2686_REVNo1)
   CoA [mitochondria] + eicosenoylcarnitine(9) [mitochondria] + 0.00574384 prot_P23786 [extracellular] -> (11Z)-eicosenoyl-CoA [mitochondria] + L-carnitine [mitochondria]
   Genes: CPT2

134. (No1) (HMR_2689No1)
   9-eicosenoyl-CoA [mitochondria] + L-carnitine [mitochondria] + 0.00574384 prot_P23786 [extracellular] -> CoA [mitochondria] + eicosenoylcarnitine(11) [mitochondria]
   Genes: CPT2

135. (reversible) (No1) (HMR_2689_REVNo1)
   CoA [mitochondria] + eicosenoylcarnitine(11) [mitochondria] + 0.00574384 prot_P23786 [extracellular] -> 9-eicosenoyl-CoA [mitochondria] + L-carnitine [mitochondria]
   Genes: CPT2

136. (No1) (HMR_2692No1)
   (8Z,11Z)-eicosadienoyl-CoA [mitochondria] + L-carnitine [mitochondria] + 0.00574384 prot_P23786 [extracellular] -> (8Z,11Z)-eicosadienoylcarnitine [mitochondria] + CoA [mitochondria]
   Genes: CPT2

137. (reversible) (No1) (HMR_2692_REVNo1)
   (8Z,11Z)-eicosadienoylcarnitine [mitochondria] + CoA [mitochondria] + 0.00574384 prot_P23786 [extracellular] -> (8Z,11Z)-eicosadienoyl-CoA [mitochondria] + L-carnitine [mitochondria]
   Genes: CPT2

138. (No1) (HMR_2697No1)
   (5Z,8Z,11Z)-eicosatrienoyl-CoA [mitochondria] + L-carnitine [mitochondria] + 0.00574384 prot_P23786 [extracellular] -> (5Z,8Z,11Z)-eicosatrienoylcarnitine [mitochondria] + CoA [mitochondria]
   Genes: CPT2

139. (reversible) (No1) (HMR_2697_REVNo1)
   (5Z,8Z,11Z)-eicosatrienoylcarnitine [mitochondria] + CoA [mitochondria] + 0.00574384 prot_P23786 [extracellular] -> (5Z,8Z,11Z)-eicosatrienoyl-CoA [mitochondria] + L-carnitine [mitochondria]
   Genes: CPT2

140. (No1) (HMR_2707No1)
   (13Z)-docosenoyl-CoA [mitochondria] + L-carnitine [mitochondria] + 0.00574384 prot_P23786 [extracellular] -> CoA [mitochondria] + docosenoylcarnitine [mitochondria]
   Genes: CPT2

141. (reversible) (No1) (HMR_2707_REVNo1)
   CoA [mitochondria] + docosenoylcarnitine [mitochondria] + 0.00574384 prot_P23786 [extracellular] -> (13Z)-docosenoyl-CoA [mitochondria] + L-carnitine [mitochondria]
   Genes: CPT2

142. (No1) (HMR_2710No1)
   (11Z)-docosenoyl-CoA [mitochondria] + L-carnitine [mitochondria] + 0.00574384 prot_P23786 [extracellular] -> CoA [mitochondria] + docosenoylcarnitine(11) [mitochondria]
   Genes: CPT2

143. (reversible) (No1) (HMR_2710_REVNo1)
   CoA [mitochondria] + docosenoylcarnitine(11) [mitochondria] + 0.00574384 prot_P23786 [extracellular] -> (11Z)-docosenoyl-CoA [mitochondria] + L-carnitine [mitochondria]
   Genes: CPT2

144. (No1) (HMR_2716No1)
   (6Z,9Z,12Z,15Z)-octadecatetraenoyl-CoA [mitochondria] + L-carnitine [mitochondria] + 0.00574384 prot_P23786 [extracellular] -> (6Z,9Z,12Z,15Z)-octadecatetraenoylcarnitine [mitochondria] + CoA [mitochondria]
   Genes: CPT2

145. (reversible) (No1) (HMR_2716_REVNo1)
   (6Z,9Z,12Z,15Z)-octadecatetraenoylcarnitine [mitochondria] + CoA [mitochondria] + 0.00574384 prot_P23786 [extracellular] -> (6Z,9Z,12Z,15Z)-octadecatetraenoyl-CoA [mitochondria] + L-carnitine [mitochondria]
   Genes: CPT2

146. (No1) (HMR_2719No1)
   (8Z,11Z,14Z,17Z)-eicosatetraenoyl-CoA [mitochondria] + L-carnitine [mitochondria] + 0.00574384 prot_P23786 [extracellular] -> (8Z,11Z,14Z,17Z)-eicosatetraenoylcarnitine [mitochondria] + CoA [mitochondria]
   Genes: CPT2

147. (reversible) (No1) (HMR_2719_REVNo1)
   (8Z,11Z,14Z,17Z)-eicosatetraenoylcarnitine [mitochondria] + CoA [mitochondria] + 0.00574384 prot_P23786 [extracellular] -> (8Z,11Z,14Z,17Z)-eicosatetraenoyl-CoA [mitochondria] + L-carnitine [mitochondria]
   Genes: CPT2

148. (No1) (HMR_2724No1)
   (5Z,8Z,11Z,14Z,17Z)-eicosapentaenoyl-CoA [mitochondria] + L-carnitine [mitochondria] + 0.00574384 prot_P23786 [extracellular] -> (5Z,8Z,11Z,14Z,17Z)-eicosapentaenoylcarnitine [mitochondria] + CoA [mitochondria]
   Genes: CPT2

149. (reversible) (No1) (HMR_2724_REVNo1)
   (5Z,8Z,11Z,14Z,17Z)-eicosapentaenoylcarnitine [mitochondria] + CoA [mitochondria] + 0.00574384 prot_P23786 [extracellular] -> (5Z,8Z,11Z,14Z,17Z)-eicosapentaenoyl-CoA [mitochondria] + L-carnitine [mitochondria]
   Genes: CPT2

150. (No1) (HMR_2729No1)
   (7Z,10Z,13Z,16Z,19Z)-docosapentaenoyl-CoA [mitochondria] + L-carnitine [mitochondria] + 0.00574384 prot_P23786 [extracellular] -> (7Z,10Z,13Z,16Z,19Z)-docosapentaenoylcarnitine [mitochondria] + CoA [mitochondria]
   Genes: CPT2

151. (reversible) (No1) (HMR_2729_REVNo1)
   (7Z,10Z,13Z,16Z,19Z)-docosapentaenoylcarnitine [mitochondria] + CoA [mitochondria] + 0.00574384 prot_P23786 [extracellular] -> (7Z,10Z,13Z,16Z,19Z)-docosapentaenoyl-CoA [mitochondria] + L-carnitine [mitochondria]
   Genes: CPT2

152. (No1) (HMR_2732No1)
   (4Z,7Z,10Z,13Z,16Z,19Z)-docosahexaenoyl-CoA [mitochondria] + L-carnitine [mitochondria] + 0.00574384 prot_P23786 [extracellular] -> CoA [mitochondria] + docosahexaenoylcarnitine [mitochondria]
   Genes: CPT2

153. (reversible) (No1) (HMR_2732_REVNo1)
   CoA [mitochondria] + docosahexaenoylcarnitine [mitochondria] + 0.00574384 prot_P23786 [extracellular] -> (4Z,7Z,10Z,13Z,16Z,19Z)-docosahexaenoyl-CoA [mitochondria] + L-carnitine [mitochondria]
   Genes: CPT2

154. (No1) (HMR_2735No1)
   (11Z,14Z,17Z)-eicosatrienoyl-CoA [mitochondria] + L-carnitine [mitochondria] + 0.00574384 prot_P23786 [extracellular] -> (11Z,14Z,17Z)-eicosatrienoylcarnitine [mitochondria] + CoA [mitochondria]
   Genes: CPT2

155. (reversible) (No1) (HMR_2735_REVNo1)
   (11Z,14Z,17Z)-eicosatrienoylcarnitine [mitochondria] + CoA [mitochondria] + 0.00574384 prot_P23786 [extracellular] -> (11Z,14Z,17Z)-eicosatrienoyl-CoA [mitochondria] + L-carnitine [mitochondria]
   Genes: CPT2

156. (No1) (HMR_2738No1)
   13,16,19-docosatrienoyl-CoA [mitochondria] + L-carnitine [mitochondria] + 0.00574384 prot_P23786 [extracellular] -> 13,16,19-docosatrienoylcarnitine [mitochondria] + CoA [mitochondria]
   Genes: CPT2

157. (reversible) (No1) (HMR_2738_REVNo1)
   13,16,19-docosatrienoylcarnitine [mitochondria] + CoA [mitochondria] + 0.00574384 prot_P23786 [extracellular] -> 13,16,19-docosatrienoyl-CoA [mitochondria] + L-carnitine [mitochondria]
   Genes: CPT2

158. (No1) (HMR_2741No1)
   10,13,16,19-docosatetraenoyl-CoA [mitochondria] + L-carnitine [mitochondria] + 0.00574384 prot_P23786 [extracellular] -> 10,13,16,19-docosatetraenoylcarnitine [mitochondria] + CoA [mitochondria]
   Genes: CPT2

159. (reversible) (No1) (HMR_2741_REVNo1)
   10,13,16,19-docosatetraenoylcarnitine [mitochondria] + CoA [mitochondria] + 0.00574384 prot_P23786 [extracellular] -> 10,13,16,19-docosatetraenoyl-CoA [mitochondria] + L-carnitine [mitochondria]
   Genes: CPT2

160. (No1) (HMR_2761No1)
   (7Z,10Z,13Z,16Z)-docosatetraenoyl-CoA [mitochondria] + L-carnitine [mitochondria] + 0.00574384 prot_P23786 [extracellular] -> CoA [mitochondria] + ocosatetraenoylcarnitine [mitochondria]
   Genes: CPT2

161. (reversible) (No1) (HMR_2761_REVNo1)
   CoA [mitochondria] + ocosatetraenoylcarnitine [mitochondria] + 0.00574384 prot_P23786 [extracellular] -> (7Z,10Z,13Z,16Z)-docosatetraenoyl-CoA [mitochondria] + L-carnitine [mitochondria]
   Genes: CPT2

162. (No1) (HMR_2766No1)
   (4Z,7Z,10Z,13Z,16Z)-docosapentaenoyl-CoA [mitochondria] + L-carnitine [mitochondria] + 0.00574384 prot_P23786 [extracellular] -> (4Z,7Z,10Z,13Z,16Z)-docosapentaenoylcarnitine [mitochondria] + CoA [mitochondria]
   Genes: CPT2

163. (reversible) (No1) (HMR_2766_REVNo1)
   (4Z,7Z,10Z,13Z,16Z)-docosapentaenoylcarnitine [mitochondria] + CoA [mitochondria] + 0.00574384 prot_P23786 [extracellular] -> (4Z,7Z,10Z,13Z,16Z)-docosapentaenoyl-CoA [mitochondria] + L-carnitine [mitochondria]
   Genes: CPT2

164. (No1) (HMR_2770No1)
   (11Z,14Z)-eicosadienoyl-CoA [mitochondria] + L-carnitine [mitochondria] + 0.00574384 prot_P23786 [extracellular] -> CoA [mitochondria] + eicosadienoylcarnitine [mitochondria]
   Genes: CPT2

165. (reversible) (No1) (HMR_2770_REVNo1)
   CoA [mitochondria] + eicosadienoylcarnitine [mitochondria] + 0.00574384 prot_P23786 [extracellular] -> (11Z,14Z)-eicosadienoyl-CoA [mitochondria] + L-carnitine [mitochondria]
   Genes: CPT2

166. (No1) (HMR_2773No1)
   (13Z,16Z)-docosadienoyl-CoA [mitochondria] + L-carnitine [mitochondria] + 0.00574384 prot_P23786 [extracellular] -> (13Z,16Z)-docosadienoylcarnitine [mitochondria] + CoA [mitochondria]
   Genes: CPT2

167. (reversible) (No1) (HMR_2773_REVNo1)
   (13Z,16Z)-docosadienoylcarnitine [mitochondria] + CoA [mitochondria] + 0.00574384 prot_P23786 [extracellular] -> (13Z,16Z)-docosadienoyl-CoA [mitochondria] + L-carnitine [mitochondria]
   Genes: CPT2

168. (No1) (HMR_2776No1)
   10,13,16-docosatrienoyl-CoA [mitochondria] + L-carnitine [mitochondria] + 0.00574384 prot_P23786 [extracellular] -> 10,13,16-docosatrienoylcarnitine [mitochondria] + CoA [mitochondria]
   Genes: CPT2

169. (reversible) (No1) (HMR_2776_REVNo1)
   10,13,16-docosatrienoylcarnitine [mitochondria] + CoA [mitochondria] + 0.00574384 prot_P23786 [extracellular] -> 10,13,16-docosatrienoyl-CoA [mitochondria] + L-carnitine [mitochondria]
   Genes: CPT2

170. (reversible) (No1) (HMR_0161_REVNo1)
   butyryl-CoA [mitochondria] + L-carnitine [mitochondria] + 0.00574384 prot_P23786 [extracellular] -> CoA [mitochondria] + O-butanoylcarnitine [mitochondria]
   Genes: CPT2

171. (No1) (HMR_0161No1)
   CoA [mitochondria] + O-butanoylcarnitine [mitochondria] + 0.00574384 prot_P23786 [extracellular] -> butyryl-CoA [mitochondria] + L-carnitine [mitochondria]
   Genes: CPT2

172. (reversible) (No1) (HMR_0163_REVNo1)
   L-carnitine [mitochondria] + octanoyl-CoA [mitochondria] + 0.000756888 prot_Q9UKG9 [extracellular] -> CoA [mitochondria] + L-octanoylcarnitine [mitochondria]
   Genes: CROT

173. (reversible) (HMR_0162_REV)
   L-carnitine [cytosol] + L-octanoylcarnitine [mitochondria] -> L-carnitine [mitochondria] + L-octanoylcarnitine [cytosol]
   Genes: SLC25A20

174. (reversible) (No1) (HMR_2593_REVNo1)
   acetyl-CoA [mitochondria] + L-carnitine [mitochondria] + 0.00574384 prot_P23786 [extracellular] -> CoA [mitochondria] + O-acetylcarnitine [mitochondria]
   Genes: CPT2

175. (No1) (HMR_2593No1)
   CoA [mitochondria] + O-acetylcarnitine [mitochondria] + 0.00574384 prot_P23786 [extracellular] -> acetyl-CoA [mitochondria] + L-carnitine [mitochondria]
   Genes: CPT2

176. (reversible) (No1) (HMR_2598_REVNo1)
   L-carnitine [mitochondria] + propanoyl-CoA [mitochondria] + 0.00574384 prot_P23786 [extracellular] -> CoA [mitochondria] + O-propanoylcarnitine [mitochondria]
   Genes: CPT2

177. (No1) (HMR_2598No1)
   CoA [mitochondria] + O-propanoylcarnitine [mitochondria] + 0.00574384 prot_P23786 [extracellular] -> L-carnitine [mitochondria] + propanoyl-CoA [mitochondria]
   Genes: CPT2

178. (reversible) (No1) (HMR_2601_REVNo1)
   L-carnitine [mitochondria] + malonyl-CoA [mitochondria] + 0.00574384 prot_P23786 [extracellular] -> CoA [mitochondria] + malonyl-carnitin [mitochondria]
   Genes: CPT2

179. (No1) (HMR_2601No1)
   CoA [mitochondria] + malonyl-carnitin [mitochondria] + 0.00574384 prot_P23786 [extracellular] -> L-carnitine [mitochondria] + malonyl-CoA [mitochondria]
   Genes: CPT2

180. (reversible) (No1) (HMR_2607_REVNo1)
   L-carnitine [mitochondria] + tridecanoyl-CoA [mitochondria] + 0.00574384 prot_P23786 [extracellular] -> CoA [mitochondria] + tridecanoylcarnitine [mitochondria]
   Genes: CPT2

181. (No1) (HMR_2607No1)
   CoA [mitochondria] + tridecanoylcarnitine [mitochondria] + 0.00574384 prot_P23786 [extracellular] -> L-carnitine [mitochondria] + tridecanoyl-CoA [mitochondria]
   Genes: CPT2

182. (reversible) (No1) (HMR_2610_REVNo1)
   L-carnitine [mitochondria] + myristoyl-CoA [mitochondria] + 0.00574384 prot_P23786 [extracellular] -> CoA [mitochondria] + tetradecanoylcarnitine [mitochondria]
   Genes: CPT2

183. (No1) (HMR_2610No1)
   CoA [mitochondria] + tetradecanoylcarnitine [mitochondria] + 0.00574384 prot_P23786 [extracellular] -> L-carnitine [mitochondria] + myristoyl-CoA [mitochondria]
   Genes: CPT2

184. (reversible) (No1) (HMR_2625_REVNo1)
   L-carnitine [mitochondria] + pentadecanoyl-CoA [mitochondria] + 0.00574384 prot_P23786 [extracellular] -> CoA [mitochondria] + pentadecanoylcarnitine [mitochondria]
   Genes: CPT2

185. (No1) (HMR_2625No1)
   CoA [mitochondria] + pentadecanoylcarnitine [mitochondria] + 0.00574384 prot_P23786 [extracellular] -> L-carnitine [mitochondria] + pentadecanoyl-CoA [mitochondria]
   Genes: CPT2

186. (reversible) (No1) (HMR_2630_REVNo1)
   L-carnitine [mitochondria] + palmitoyl-CoA [mitochondria] + 0.00574384 prot_P23786 [extracellular] -> CoA [mitochondria] + L-palmitoylcarnitine [mitochondria]
   Genes: CPT2

187. (No1) (HMR_2630No1)
   CoA [mitochondria] + L-palmitoylcarnitine [mitochondria] + 0.00574384 prot_P23786 [extracellular] -> L-carnitine [mitochondria] + palmitoyl-CoA [mitochondria]
   Genes: CPT2

188. (reversible) (No1) (HMR_2640_REVNo1)
   L-carnitine [mitochondria] + palmitoleoyl-CoA [mitochondria] + 0.00574384 prot_P23786 [extracellular] -> CoA [mitochondria] + palmitoleoyl-carnitine [mitochondria]
   Genes: CPT2

189. (No1) (HMR_2640No1)
   CoA [mitochondria] + palmitoleoyl-carnitine [mitochondria] + 0.00574384 prot_P23786 [extracellular] -> L-carnitine [mitochondria] + palmitoleoyl-CoA [mitochondria]
   Genes: CPT2

190. (reversible) (No1) (HMR_2656_REVNo1)
   L-carnitine [mitochondria] + stearoyl-CoA [mitochondria] + 0.00574384 prot_P23786 [extracellular] -> CoA [mitochondria] + stearoylcarnitine [mitochondria]
   Genes: CPT2

191. (No1) (HMR_2656No1)
   CoA [mitochondria] + stearoylcarnitine [mitochondria] + 0.00574384 prot_P23786 [extracellular] -> L-carnitine [mitochondria] + stearoyl-CoA [mitochondria]
   Genes: CPT2

192. (reversible) (No1) (HMR_2662_REVNo1)
   cis-vaccenoyl-CoA [mitochondria] + L-carnitine [mitochondria] + 0.00574384 prot_P23786 [extracellular] -> CoA [mitochondria] + octadecenoylcarnitine(7) [mitochondria]
   Genes: CPT2

193. (No1) (HMR_2662No1)
   CoA [mitochondria] + octadecenoylcarnitine(7) [mitochondria] + 0.00574384 prot_P23786 [extracellular] -> cis-vaccenoyl-CoA [mitochondria] + L-carnitine [mitochondria]
   Genes: CPT2

194. (reversible) (No1) (HMR_2665_REVNo1)
   L-carnitine [mitochondria] + oleoyl-CoA [mitochondria] + 0.00574384 prot_P23786 [extracellular] -> CoA [mitochondria] + L-oleoylcarnitine [mitochondria]
   Genes: CPT2

195. (No1) (HMR_2665No1)
   CoA [mitochondria] + L-oleoylcarnitine [mitochondria] + 0.00574384 prot_P23786 [extracellular] -> L-carnitine [mitochondria] + oleoyl-CoA [mitochondria]
   Genes: CPT2

196. (reversible) (No1) (HMR_2677_REVNo1)
   L-carnitine [mitochondria] + nonadecanoyl-CoA [mitochondria] + 0.00574384 prot_P23786 [extracellular] -> CoA [mitochondria] + nonadecanoylcarnitine [mitochondria]
   Genes: CPT2

197. (No1) (HMR_2677No1)
   CoA [mitochondria] + nonadecanoylcarnitine [mitochondria] + 0.00574384 prot_P23786 [extracellular] -> L-carnitine [mitochondria] + nonadecanoyl-CoA [mitochondria]
   Genes: CPT2

198. (reversible) (No1) (HMR_2680_REVNo1)
   eicosanoyl-CoA [mitochondria] + L-carnitine [mitochondria] + 0.00574384 prot_P23786 [extracellular] -> CoA [mitochondria] + eicosanoylcarnitine [mitochondria]
   Genes: CPT2

199. (No1) (HMR_2680No1)
   CoA [mitochondria] + eicosanoylcarnitine [mitochondria] + 0.00574384 prot_P23786 [extracellular] -> eicosanoyl-CoA [mitochondria] + L-carnitine [mitochondria]
   Genes: CPT2

200. (reversible) (No1) (HMR_2701_REVNo1)
   heneicosanoyl-CoA [mitochondria] + L-carnitine [mitochondria] + 0.00574384 prot_P23786 [extracellular] -> CoA [mitochondria] + heneicosanoylcarnitine [mitochondria]
   Genes: CPT2

201. (No1) (HMR_2701No1)
   CoA [mitochondria] + heneicosanoylcarnitine [mitochondria] + 0.00574384 prot_P23786 [extracellular] -> heneicosanoyl-CoA [mitochondria] + L-carnitine [mitochondria]
   Genes: CPT2

202. (reversible) (No1) (HMR_2704_REVNo1)
   docosanoyl-CoA [mitochondria] + L-carnitine [mitochondria] + 0.00574384 prot_P23786 [extracellular] -> CoA [mitochondria] + docosanoylcarnitine [mitochondria]
   Genes: CPT2

203. (No1) (HMR_2704No1)
   CoA [mitochondria] + docosanoylcarnitine [mitochondria] + 0.00574384 prot_P23786 [extracellular] -> docosanoyl-CoA [mitochondria] + L-carnitine [mitochondria]
   Genes: CPT2

204. (reversible) (No1) (HMR_2713_REVNo1)
   L-carnitine [mitochondria] + linolenoyl-CoA [mitochondria] + 0.00574384 prot_P23786 [extracellular] -> CoA [mitochondria] + octadecatrienoylcarnitine [mitochondria]
   Genes: CPT2

205. (No1) (HMR_2713No1)
   CoA [mitochondria] + octadecatrienoylcarnitine [mitochondria] + 0.00574384 prot_P23786 [extracellular] -> L-carnitine [mitochondria] + linolenoyl-CoA [mitochondria]
   Genes: CPT2

206. (reversible) (No1) (HMR_2750_REVNo1)
   gamma-linolenoyl-CoA [mitochondria] + L-carnitine [mitochondria] + 0.00574384 prot_P23786 [extracellular] -> CoA [mitochondria] + gamma-linolenoylcarnitine [mitochondria]
   Genes: CPT2

207. (No1) (HMR_2750No1)
   CoA [mitochondria] + gamma-linolenoylcarnitine [mitochondria] + 0.00574384 prot_P23786 [extracellular] -> gamma-linolenoyl-CoA [mitochondria] + L-carnitine [mitochondria]
   Genes: CPT2

208. (reversible) (No1) (HMR_2754_REVNo1)
   dihomo-gamma-linolenoyl-CoA [mitochondria] + L-carnitine [mitochondria] + 0.00574384 prot_P23786 [extracellular] -> CoA [mitochondria] + eicosatrienoylcarnitine [mitochondria]
   Genes: CPT2

209. (No1) (HMR_2754No1)
   CoA [mitochondria] + eicosatrienoylcarnitine [mitochondria] + 0.00574384 prot_P23786 [extracellular] -> dihomo-gamma-linolenoyl-CoA [mitochondria] + L-carnitine [mitochondria]
   Genes: CPT2

210. (reversible) (No1) (HMR_2758_REVNo1)
   arachidonyl-CoA [mitochondria] + L-carnitine [mitochondria] + 0.00574384 prot_P23786 [extracellular] -> arachidonyl-carnitine [mitochondria] + CoA [mitochondria]
   Genes: CPT2

211. (No1) (HMR_2758No1)
   arachidonyl-carnitine [mitochondria] + CoA [mitochondria] + 0.00574384 prot_P23786 [extracellular] -> arachidonyl-CoA [mitochondria] + L-carnitine [mitochondria]
   Genes: CPT2

212. (No1) (HMR_0163No1)
   CoA [mitochondria] + L-octanoylcarnitine [mitochondria] + 0.000756888 prot_Q9UKG9 [extracellular] -> L-carnitine [mitochondria] + octanoyl-CoA [mitochondria]
   Genes: CROT

213. (No1) (HMR_2745No1)
   CoA [mitochondria] + linoleic-carnitine [mitochondria] + 0.00574384 prot_P23786 [extracellular] -> L-carnitine [mitochondria] + linoleoyl-CoA [mitochondria]
   Genes: CPT2